One subsystem of KBase model GCF_001262035.1, a genome-scale metabolic model of Aggregatibacter aphrophilus: 4 reactions and 5 genes.
The model file names no subsystems; reactions are grouped by the subsystem or pathway that their identifiers have in BiGG, VMH, KEGG or MetaCyc, so a group may be only a fragment of its pathway.

1. AMP,sulfite:thioredoxin-disulfide oxidoreductase(adenosine-5'-phosphosulfate-forming), EC 1.8.4.10
   APS + trdrd => AMP + H+ + Sulfite + trdox  (cytosol)
   Genes: ADJ80_RS06090

2. thiosulfate:cyanide sulfurtranserase, EC 2.8.1.1
   HCN + H2S2O3 <=> H+ + Sulfite + Thiocyanate  (cytosol)
   Genes: ADJ80_RS04240

3. hydrogen-sulfide:NADP+ oxidoreductase, EC 1.8.1.2, 1.8.2.2
   3 H2O + 3 NADP + H2S <=> 3 NADPH + 3 H+ + Sulfite  (cytosol)
   Genes: ADJ80_RS06075 and ADJ80_RS06070 and ADJ80_RS02905

4. adenosine 3',5'-bisphosphate,sulfite:oxidized-thioredoxin oxidoreductase (3'-phosphoadenosine-5'-phosphosulfate -forming), EC 1.8.4.8
   3-phosphoadenylylsulfate + trdrd => Adenosine 3-5-bisphosphate + H+ + Sulfite + trdox  (cytosol)
   Genes: ADJ80_RS06090

Subsystem: Sulfur metabolism